unsaturated, even numbered fatty acid beta-oxidation in an organism or community that the file does not name
Subsystem of Mergem of model_cgriseus translated to metanetx (mergem v1.1.0) (natJimenez/eukaryo_methods), a genome-scale metabolic model of an organism or community that the file does not name. It holds 3 reactions and 4 genes.
The model file names no subsystems; reactions are grouped by the subsystem or pathway that their identifiers have in BiGG, VMH, KEGG or MetaCyc, so a group may be only a fragment of its pathway.

reaction | equation | compartment | EC | gene rule | PMID
Crotonoyl-CoA + H2O <=> 3-Hydroxybutanoyl-CoA | H2O + Crotonoyl-CoA ⇌ 3-Hydroxybutanoyl-CoA | peroxisome | 4.2.1.17 | EGV95842_1 or EGW11463_1 or EGV95900_1 or EGW10076_1 | -
Crotonoyl-CoA + H2O <=> 3-Hydroxybutanoyl-CoA | H2O + Crotonoyl-CoA ⇌ 3-Hydroxybutanoyl-CoA | mitochondria | 4.2.1.17 | EGV95900_1 or EGV95842_1 or EGW11463_1 or EGW10076_1 | -
Crotonoyl-CoA + H2O <=> 3-Hydroxybutanoyl-CoA | H2O + Crotonoyl-CoA ⇌ 3-Hydroxybutanoyl-CoA | cytoplasmic | - | - | -

Genes: EGV95842_1, EGW11463_1, EGV95900_1, EGW10076_1